Methane metabolism in Gardnerella vaginalis
Subsystem of 2702.459 (emmamglass/bacterialvaginosis_interactions), a genome-scale metabolic model of Gardnerella vaginalis. It holds 3 reactions and 3 genes.
The model file names no subsystems; reactions are grouped by the subsystem or pathway that their identifiers have in BiGG, VMH, KEGG or MetaCyc, so a group may be only a fragment of its pathway.
Identifiers like emt:CPZ25_004365 are KEGG genes, often of other species, which seem to stand in for this genome's matching genes.

1. 5,10-methylenetetrahydromethanopterin:glycine hydroxymethyltransferase (rxn15964_c), EC 2.1.2.-, 2.1.2.1
   H4MPT + L-Serine ⇌ 5,10-Methylenetetrahydromethanopterin + H2O + Glycine  (cytosol)
   Genes: emt:CPZ25_004365

2. Fructose-Bisphosphate Aldolase, Putative (rxn31335_c), EC 4.1.2.13
   Glycerone-phosphate + Glyceraldehyde3-phosphate ⇌ D-fructose-1,6-bisphosphate  (cytosol)
   Genes: gva:HMPREF0424_0114

3. carbon-monoxide,water:ferredoxin oxidoreductase (rxn33380_c), EC 1.2.7.4
   CO2 + 3 H+ + Reducedferredoxin ⇌ CO + H2O + Oxidizedferredoxin  (cytosol)
   Genes: cthm:CFE_0172